Metabolic pathways - Achromobacter xylosoxidans NH44784-1996 (part 2 of 9)
KEGG pathway axo01100
Organism: Achromobacter xylosoxidans NH44784-1996 (Prokaryotes > Bacteria > Betaproteobacteria > Achromobacter)
Projected from a reference pathway through KEGG orthologs, so not all of it need apply to this organism.

Valine/isoleucine biosynthesis, pyruvate => valine / 2-oxobutanoate => isoleucine (module M00019, complete in this genome):
Step 6: New starting compound: 2-Oxobutanoate <=> (S)-2-Aceto-2-hydroxybutanoate. Pyruvate + 2-Oxobutanoate <=> (S)-2-Aceto-2-hydroxybutanoate + CO2 (R08648, EC 2.2.1.6). Catalysed by acetolactate synthase I/II/III large subunit: NH44784_007521, NH44784_013281, NH44784_021401, NH44784_031171, NH44784_035031, NH44784_035201, NH44784_038821, NH44784_050111; acetolactate synthase I/III small subunit: NH44784_007511.
Step 7: (S)-2-Aceto-2-hydroxybutanoate <=> (R)-3-Hydroxy-3-methyl-2-oxopentanoate (R05069, EC 1.1.1.86). Catalysed by ketol-acid reductoisomerase: NH44784_007501.
Step 8: (R)-3-Hydroxy-3-methyl-2-oxopentanoate => (R)-2,3-Dihydroxy-3-methylpentanoate. (R)-2,3-Dihydroxy-3-methylpentanoate + NADP+ <=> (R)-3-Hydroxy-3-methyl-2-oxopentanoate + NADPH + H+ (R05068, EC 1.1.1.86). Catalysed by ketol-acid reductoisomerase: NH44784_007501.
Step 9: (R)-2,3-Dihydroxy-3-methylpentanoate <=> (S)-3-Methyl-2-oxopentanoic acid. (R)-2,3-Dihydroxy-3-methylpentanoate <=> (S)-3-Methyl-2-oxopentanoic acid + H2O (R05070, EC 4.2.1.9). Catalysed by dihydroxy-acid dehydratase: NH44784_013621, NH44784_026991.
Step 10: (S)-3-Methyl-2-oxopentanoic acid <=> L-Isoleucine. L-Isoleucine + 2-Oxoglutarate <=> (S)-3-Methyl-2-oxopentanoic acid + L-Glutamate (R02199, EC 2.6.1.42). Catalysed by branched-chain amino acid aminotransferase: NH44784_005661, NH44784_011201.

Heme biosynthesis, plants and bacteria, glutamate => heme (module M00121, complete in this genome):
Step 1: L-Glutamate <=> L-Glutamyl-tRNA(Glu). tRNA(Glu) + L-Glutamate + ATP <=> L-Glutamyl-tRNA(Glu) + Diphosphate + AMP (R05578, EC 6.1.1.17). Catalysed by glutamyl-tRNA synthetase: NH44784_015261.
Step 2: L-Glutamyl-tRNA(Glu) <=> (S)-4-Amino-5-oxopentanoate. L-Glutamyl-tRNA(Glu) + NADPH + H+ <=> (S)-4-Amino-5-oxopentanoate + tRNA(Glu) + NADP+ (R04109, EC 1.2.1.70). Catalysed by glutamyl-tRNA reductase: NH44784_026331.
Step 3: (S)-4-Amino-5-oxopentanoate <=> 5-Aminolevulinate. 5-Aminolevulinate <=> (S)-4-Amino-5-oxopentanoate (R02272, EC 5.4.3.8). Catalysed by glutamate-1-semialdehyde 2,1-aminomutase: NH44784_015791.
Step 4: 5-Aminolevulinate <=> Porphobilinogen. 2 5-Aminolevulinate <=> Porphobilinogen + 2 H2O (R00036, EC 4.2.1.24). Catalysed by porphobilinogen synthase: NH44784_023191.
Step 5: Porphobilinogen <=> Hydroxymethylbilane. 4 Porphobilinogen + H2O <=> Hydroxymethylbilane + 4 Ammonia (R00084, EC 2.5.1.61). Catalysed by hydroxymethylbilane synthase: NH44784_002181.
Step 6: Hydroxymethylbilane <=> Uroporphyrinogen III. Hydroxymethylbilane <=> Uroporphyrinogen III + H2O (R03165, EC 4.2.1.75). Catalysed by uroporphyrinogen-III synthase: NH44784_002171.
Step 7: Uroporphyrinogen III <=> Coproporphyrinogen III. Uroporphyrinogen III <=> Coproporphyrinogen III + 4 CO2 (R03197, EC 4.1.1.37). Catalysed by uroporphyrinogen decarboxylase: NH44784_017921.
Step 8: Coproporphyrinogen III <=> Protoporphyrinogen IX. Coproporphyrinogen III + Oxygen <=> Protoporphyrinogen IX + 2 CO2 + 2 H2O (R03220, EC 1.3.3.3). Catalysed by coproporphyrinogen III oxidase: NH44784_036901. Alternatively: Coproporphyrinogen III + 2 S-Adenosyl-L-methionine <=> Protoporphyrinogen IX + 2 CO2 + 2 L-Methionine + 2 5'-Deoxyadenosine (R06895, EC 1.3.98.3). Catalysed by oxygen-independent coproporphyrinogen III oxidase: NH44784_038871.
Step 9: Protoporphyrinogen IX <=> Protoporphyrin. Protoporphyrinogen IX + 3 Acceptor <=> Protoporphyrin + 3 Reduced acceptor (R12605, EC 1.3.99.-). Catalysed by protoporphyrinogen IX oxidase: NH44784_004561, NH44784_021171, NH44784_057791.
Step 10: Protoporphyrin <=> Heme. Protoporphyrin + Fe2+ <=> Heme + 2 H+ (R00310, EC 4.98.1.1). Catalysed by protoporphyrin/coproporphyrin ferrochelatase: NH44784_008251.

Histidine biosynthesis, PRPP => histidine (module M00026, complete in this genome):
Step 1: 5-Phospho-alpha-D-ribose 1-diphosphate <=> 1-(5-Phospho-D-ribosyl)-ATP. 1-(5-Phospho-D-ribosyl)-ATP + Diphosphate <=> ATP + 5-Phospho-alpha-D-ribose 1-diphosphate (R01071, EC 2.4.2.17). Catalysed by ATP phosphoribosyltransferase: NH44784_020051; ATP phosphoribosyltransferase regulatory subunit: NH44784_037621.
Step 2: 1-(5-Phospho-D-ribosyl)-ATP <=> Phosphoribosyl-AMP. 1-(5-Phospho-D-ribosyl)-ATP + H2O <=> Phosphoribosyl-AMP + Diphosphate (R04035, EC 3.6.1.31). Catalysed by phosphoribosyl-ATP pyrophosphohydrolase: NH44784_020131.
Step 3: Phosphoribosyl-AMP <=> 5-(5-Phospho-D-ribosylaminoformimino)-1-(5-phosphoribosyl)-imidazole-4-carboxamide. Phosphoribosyl-AMP + H2O <=> 5-(5-Phospho-D-ribosylaminoformimino)-1-(5-phosphoribosyl)-imidazole-4-carboxamide (R04037, EC 3.5.4.19). Catalysed by phosphoribosyl-AMP cyclohydrolase: NH44784_020121.
Step 4: 5-(5-Phospho-D-ribosylaminoformimino)-1-(5-phosphoribosyl)-imidazole-4-carboxamide <=> N-(5'-Phospho-D-1'-ribulosylformimino)-5-amino-1-(5''-phospho-D-ribosyl)-4-imidazolecarboxamide (R04640, EC 5.3.1.16). Catalysed by phosphoribosylformimino-5-aminoimidazole carboxamide ribotide isomerase: NH44784_020101.
Step 5: N-(5'-Phospho-D-1'-ribulosylformimino)-5-amino-1-(5''-phospho-D-ribosyl)-4-imidazolecarboxamide <=> D-erythro-1-(Imidazol-4-yl)glycerol 3-phosphate. N-(5'-Phospho-D-1'-ribulosylformimino)-5-amino-1-(5''-phospho-D-ribosyl)-4-imidazolecarboxamide + L-Glutamine <=> D-erythro-1-(Imidazol-4-yl)glycerol 3-phosphate + 1-(5'-Phosphoribosyl)-5-amino-4-imidazolecarboxamide + L-Glutamate (R04558, EC 4.3.2.10). Catalysed by imidazole glycerol-phosphate synthase subunit HisF: NH44784_020111, NH44784_023731; imidazole glycerol-phosphate synthase subunit HisH: NH44784_020091, NH44784_023721.
Step 6: D-erythro-1-(Imidazol-4-yl)glycerol 3-phosphate <=> 3-(Imidazol-4-yl)-2-oxopropyl phosphate. D-erythro-1-(Imidazol-4-yl)glycerol 3-phosphate <=> 3-(Imidazol-4-yl)-2-oxopropyl phosphate + H2O (R03457, EC 4.2.1.19). Catalysed by imidazoleglycerol-phosphate dehydratase: NH44784_020081.
Step 7: 3-(Imidazol-4-yl)-2-oxopropyl phosphate <=> L-Histidinol phosphate. L-Histidinol phosphate + 2-Oxoglutarate <=> 3-(Imidazol-4-yl)-2-oxopropyl phosphate + L-Glutamate (R03243, EC 2.6.1.9). Catalysed by histidinol-phosphate aminotransferase: NH44784_003711, NH44784_020071, NH44784_037571.
Step 8: L-Histidinol phosphate <=> L-Histidinol. L-Histidinol phosphate + H2O <=> L-Histidinol + Orthophosphate (R03013, EC 3.1.3.15). Catalysed by histidinol-phosphatase: NH44784_022471; histidinol-phosphatase: NH44784_012361.
Step 9: L-Histidinol <=> L-Histidinal. L-Histidinol + NAD+ <=> L-Histidinal + NADH + H+ (R03012, EC 1.1.1.23). Catalysed by histidinol dehydrogenase: NH44784_020061.
Step 10: L-Histidinal <=> L-Histidine. L-Histidinal + H2O + NAD+ <=> L-Histidine + NADH + H+ (R01163, EC 1.1.1.23). Catalysed by histidinol dehydrogenase: NH44784_020061.

Lysine biosynthesis, succinyl-DAP pathway, aspartate => lysine (module M00016, complete in this genome):
Step 1: L-Aspartate <=> 4-Phospho-L-aspartate. ATP + L-Aspartate <=> ADP + 4-Phospho-L-aspartate (R00480, EC 2.7.2.4). Catalysed by aspartate kinase: NH44784_061661.
Step 2: 4-Phospho-L-aspartate <=> L-Aspartate 4-semialdehyde. L-Aspartate 4-semialdehyde + Orthophosphate + NADP+ <=> 4-Phospho-L-aspartate + NADPH + H+ (R02291, EC 1.2.1.11). Catalysed by aspartate-semialdehyde dehydrogenase: NH44784_038501.
Step 3: L-Aspartate 4-semialdehyde <=> (2S,4S)-4-Hydroxy-2,3,4,5-tetrahydrodipicolinate. L-Aspartate 4-semialdehyde + Pyruvate <=> (2S,4S)-4-Hydroxy-2,3,4,5-tetrahydrodipicolinate + H2O (R10147, EC 4.3.3.7). Catalysed by 4-hydroxy-tetrahydrodipicolinate synthase: NH44784_007681, NH44784_008041, NH44784_023531, NH44784_027241, NH44784_031091, NH44784_031591, NH44784_062271.
Step 4: (2S,4S)-4-Hydroxy-2,3,4,5-tetrahydrodipicolinate <=> 2,3,4,5-Tetrahydrodipicolinate. 2,3,4,5-Tetrahydrodipicolinate + NAD+ + H2O <=> (2S,4S)-4-Hydroxy-2,3,4,5-tetrahydrodipicolinate + NADH + H+ (R04198, EC 1.17.1.8). Catalysed by 4-hydroxy-tetrahydrodipicolinate reductase: NH44784_008311. Alternatively: 2,3,4,5-Tetrahydrodipicolinate + NADP+ + H2O <=> (2S,4S)-4-Hydroxy-2,3,4,5-tetrahydrodipicolinate + NADPH + H+ (R04199, EC 1.17.1.8). Catalysed by 4-hydroxy-tetrahydrodipicolinate reductase: NH44784_008311.
Step 5: 2,3,4,5-Tetrahydrodipicolinate <=> N-Succinyl-2-L-amino-6-oxoheptanedioate. Succinyl-CoA + 2,3,4,5-Tetrahydrodipicolinate + H2O <=> CoA + N-Succinyl-2-L-amino-6-oxoheptanedioate (R04365, EC 2.3.1.117). Catalysed by 2,3,4,5-tetrahydropyridine-2,6-dicarboxylate N-succinyltransferase: NH44784_017841, NH44784_055711.
Step 6: N-Succinyl-2-L-amino-6-oxoheptanedioate <=> N-Succinyl-LL-2,6-diaminoheptanedioate. N-Succinyl-LL-2,6-diaminoheptanedioate + 2-Oxoglutarate <=> N-Succinyl-2-L-amino-6-oxoheptanedioate + L-Glutamate (R04475, EC 2.6.1.17). Catalysed by acetylornithine/N-succinyldiaminopimelate aminotransferase: NH44784_001091, NH44784_021211; N-succinyldiaminopimelate aminotransferase: NH44784_055701.
Step 7: N-Succinyl-LL-2,6-diaminoheptanedioate <=> LL-2,6-Diaminoheptanedioate. N-Succinyl-LL-2,6-diaminoheptanedioate + H2O <=> Succinate + LL-2,6-Diaminoheptanedioate (R02734, EC 3.5.1.18). Catalysed by succinyl-diaminopimelate desuccinylase: NH44784_004391, NH44784_055721.
Step 8: LL-2,6-Diaminoheptanedioate <=> meso-2,6-Diaminoheptanedioate (R02735, EC 5.1.1.7). Catalysed by diaminopimelate epimerase: NH44784_024231.
Step 9: meso-2,6-Diaminoheptanedioate <=> L-Lysine. meso-2,6-Diaminoheptanedioate <=> L-Lysine + CO2 (R00451, EC 4.1.1.20). Catalysed by diaminopimelate decarboxylase: NH44784_023241, NH44784_056581.

Pimeloyl-ACP biosynthesis, BioC-BioH pathway, malonyl-ACP => pimeloyl-ACP (module M00572, complete in this genome):
Step 1: Malonyl-[acyl-carrier protein] <=> Malonyl-[acp] methyl ester. S-Adenosyl-L-methionine + Malonyl-[acyl-carrier protein] <=> S-Adenosyl-L-homocysteine + Malonyl-[acp] methyl ester (R09543, EC 2.1.1.197). Catalysed by malonyl-CoA O-methyltransferase: NH44784_025741, NH44784_063511.
Step 2: Malonyl-[acp] methyl ester <=> 3-Ketoglutaryl-[acp] methyl ester. Malonyl-[acp] methyl ester + Malonyl-[acyl-carrier protein] <=> 3-Ketoglutaryl-[acp] methyl ester + CO2 + Acyl-carrier protein (R10115, EC 2.3.1.179, 2.3.1.41). Catalysed by 3-oxoacyl-[acyl-carrier-protein] synthase I: NH44784_039621; 3-oxoacyl-[acyl-carrier-protein] synthase II: NH44784_005261, NH44784_039591.
Step 3: 3-Ketoglutaryl-[acp] methyl ester <=> 3-Hydroxyglutaryl-[acp] methyl ester. 3-Ketoglutaryl-[acp] methyl ester + NADPH + H+ <=> 3-Hydroxyglutaryl-[acp] methyl ester + NADP+ (R10116, EC 1.1.1.100). Catalysed by 3-oxoacyl-[acyl-carrier protein] reductase: NH44784_005281, NH44784_012911, NH44784_013261, NH44784_026671, NH44784_026871, NH44784_039601, NH44784_040931, NH44784_041631, NH44784_052191, NH44784_056791, NH44784_060291.
Step 4: 3-Hydroxyglutaryl-[acp] methyl ester <=> Enoylglutaryl-[acp] methyl ester. 3-Hydroxyglutaryl-[acp] methyl ester <=> Enoylglutaryl-[acp] methyl ester + H2O (R10117, EC 4.2.1.59). Catalysed by 3-hydroxyacyl-[acyl-carrier-protein] dehydratase: NH44784_043331.
Step 5: Enoylglutaryl-[acp] methyl ester <=> Glutaryl-[acp] methyl ester. Enoylglutaryl-[acp] methyl ester + NADPH + H+ <=> Glutaryl-[acp] methyl ester + NADP+ (R10118, EC 1.3.1.10). Catalysed by enoyl-[acyl-carrier protein] reductase I: NH44784_014331, NH44784_034441.
Step 6: Glutaryl-[acp] methyl ester <=> 3-Ketopimeloyl-[acp] methyl ester. Glutaryl-[acp] methyl ester + Malonyl-[acyl-carrier protein] <=> 3-Ketopimeloyl-[acp] methyl ester + CO2 + Acyl-carrier protein (R10119, EC 2.3.1.179, 2.3.1.41). Catalysed by 3-oxoacyl-[acyl-carrier-protein] synthase I: NH44784_039621; 3-oxoacyl-[acyl-carrier-protein] synthase II: NH44784_005261, NH44784_039591.
Step 7: 3-Ketopimeloyl-[acp] methyl ester <=> 3-Hydroxypimeloyl-[acp] methyl ester. 3-Ketopimeloyl-[acp] methyl ester + NADPH + H+ <=> 3-Hydroxypimeloyl-[acp] methyl ester + NADP+ (R10120, EC 1.1.1.100). Catalysed by 3-oxoacyl-[acyl-carrier protein] reductase: NH44784_005281, NH44784_012911, NH44784_013261, NH44784_026671, NH44784_026871, NH44784_039601, NH44784_040931, NH44784_041631, NH44784_052191, NH44784_056791, NH44784_060291.
Step 8: 3-Hydroxypimeloyl-[acp] methyl ester <=> Enoylpimeloyl-[acp] methyl ester. 3-Hydroxypimeloyl-[acp] methyl ester <=> Enoylpimeloyl-[acp] methyl ester + H2O (R10121, EC 4.2.1.59). Catalysed by 3-hydroxyacyl-[acyl-carrier-protein] dehydratase: NH44784_043331.
Step 9: Enoylpimeloyl-[acp] methyl ester <=> Pimeloyl-[acyl-carrier protein] methyl ester. Enoylpimeloyl-[acp] methyl ester + NADPH + H+ <=> Pimeloyl-[acyl-carrier protein] methyl ester + NADP+ (R10122, EC 1.3.1.10). Catalysed by enoyl-[acyl-carrier protein] reductase I: NH44784_014331, NH44784_034441.
Step 10: Pimeloyl-[acyl-carrier protein] methyl ester <=> Pimeloyl-[acyl-carrier protein]. Pimeloyl-[acyl-carrier protein] methyl ester + H2O <=> Pimeloyl-[acyl-carrier protein] + Methanol (R09725, EC 3.1.1.85). Catalysed by pimeloyl-[acyl-carrier protein] methyl ester esterase: NH44784_063501.

Methylcitrate cycle (module M00982, complete in this genome):
Step 1: Oxaloacetate + Propanoyl-CoA <=> 2-Methylcitrate. 2-Methylcitrate + CoA <=> Propanoyl-CoA + Oxaloacetate + H2O (R00931, EC 2.3.3.5). Catalysed by 2-methylcitrate synthase: NH44784_004541.
Step 2: 2-Methylcitrate <=> 2-Methyl-trans-aconitate. 2-Methylcitrate <=> 2-Methyl-trans-aconitate + H2O (R11263, EC 4.2.1.117). Catalysed by 2-methylcitrate dehydratase (2-methyl-trans-aconitate forming): NH44784_028591.
Step 3: 2-Methyl-trans-aconitate <=> (Z)-But-2-ene-1,2,3-tricarboxylate (R11264, EC 5.3.3.-). Catalysed by 2-methylaconitate isomerase: NH44784_028581.
  Alternative to steps 2-3: 2-Methylcitrate <=> (Z)-But-2-ene-1,2,3-tricarboxylate. 2-Methylcitrate <=> (Z)-But-2-ene-1,2,3-tricarboxylate + H2O (R04424, EC 4.2.1.79). Catalysed by 2-methylcitrate dehydratase: NH44784_004551.
Step 4: (Z)-But-2-ene-1,2,3-tricarboxylate <=> (2S,3R)-3-Hydroxybutane-1,2,3-tricarboxylate. (2S,3R)-3-Hydroxybutane-1,2,3-tricarboxylate <=> (Z)-But-2-ene-1,2,3-tricarboxylate + H2O (R04425, EC 4.2.1.99). Catalysed by aconitate hydratase 2 / 2-methylisocitrate dehydratase: NH44784_036531; aconitate hydratase A / 2-methylisocitrate dehydratase: NH44784_032441, NH44784_060381.
Step 5: (2S,3R)-3-Hydroxybutane-1,2,3-tricarboxylate <=> Succinate. (2S,3R)-3-Hydroxybutane-1,2,3-tricarboxylate <=> Pyruvate + Succinate (R00409, EC 4.1.3.30). Catalysed by isocitrate/methylisocitrate lyase: NH44784_063551; methylisocitrate lyase: NH44784_004531.
Step 6: Succinate <=> Fumarate. Reaction R02164 (NH44784_004481, NH44784_004471, NH44784_004501, NH44784_004491), as in step 8 of module M00009.
Step 7: Fumarate <=> (S)-Malate. Reaction R01082 (NH44784_012591, NH44784_028431, NH44784_012261), as in step 9 of module M00009.
Step 8: (S)-Malate <=> Oxaloacetate. Reaction R00342 (NH44784_004521), as in step 10 of module M00009. Alternatively: Reaction R00361 (NH44784_047461), as in step 10 of module M00009.

Leucine degradation, leucine => acetoacetate + acetyl-CoA (module M00036, complete in this genome):
Step 1: L-Leucine <=> 4-Methyl-2-oxopentanoate. L-Leucine + 2-Oxoglutarate <=> 4-Methyl-2-oxopentanoate + L-Glutamate (R01090, EC 2.6.1.42). Catalysed by branched-chain amino acid aminotransferase: NH44784_005661, NH44784_011201.
Step 2: 4-Methyl-2-oxopentanoate + Enzyme N6-(lipoyl)lysine => [Dihydrolipoyllysine-residue (2-methylpropanoyl)transferase] S-(3-methylbutanoyl)dihydrolipoyllysine. 4-Methyl-2-oxopentanoate + Thiamin diphosphate <=> 3-Methyl-1-hydroxybutyl-ThPP + CO2 (R07601, EC 1.2.4.4). Catalysed by 2-oxoisovalerate dehydrogenase E1 component subunit alpha: NH44784_041801; 2-oxoisovalerate dehydrogenase E1 component subunit beta: NH44784_041811; 2-oxoisovalerate dehydrogenase E1 component: NH44784_027041. Then: 3-Methyl-1-hydroxybutyl-ThPP + Enzyme N6-(lipoyl)lysine <=> [Dihydrolipoyllysine-residue (2-methylpropanoyl)transferase] S-(3-methylbutanoyl)dihydrolipoyllysine + Thiamin diphosphate (R07602, EC 1.2.4.4). Catalysed by 2-oxoisovalerate dehydrogenase E1 component subunit alpha: NH44784_041801; 2-oxoisovalerate dehydrogenase E1 component subunit beta: NH44784_041811; 2-oxoisovalerate dehydrogenase E1 component: NH44784_027041.
Step 3: [Dihydrolipoyllysine-residue (2-methylpropanoyl)transferase] S-(3-methylbutanoyl)dihydrolipoyllysine <=> 3-Methylbutanoyl-CoA + Enzyme N6-(dihydrolipoyl)lysine. 3-Methylbutanoyl-CoA + Enzyme N6-(dihydrolipoyl)lysine <=> CoA + [Dihydrolipoyllysine-residue (2-methylpropanoyl)transferase] S-(3-methylbutanoyl)dihydrolipoyllysine (R04097, EC 2.3.1.168). Catalysed by 2-oxoisovalerate dehydrogenase E2 component (dihydrolipoyl transacylase): NH44784_041821.
Step 4: Enzyme N6-(dihydrolipoyl)lysine <=> Enzyme N6-(lipoyl)lysine. Reaction R07618 (NH44784_004311, NH44784_027011, NH44784_041831, NH44784_042391, NH44784_044821), as in step 6 of module M00009.
Step 5: From the product of step 3: 3-Methylbutanoyl-CoA <=> 3-Methylcrotonyl-CoA. 3-Methylbutanoyl-CoA + FAD <=> 3-Methylcrotonyl-CoA + FADH2 (R04095, EC 1.3.8.4, 1.3.8.7). Catalysed by acyl-CoA dehydrogenase: NH44784_020981, NH44784_043091, NH44784_045361, NH44784_063961; isovaleryl-CoA dehydrogenase: Isovaleryl-CoA dehydrogenase (NH44784_020811).
Step 6: 3-Methylcrotonyl-CoA <=> 3-Methylglutaconyl-CoA. ATP + 3-Methylcrotonyl-CoA + HCO3- <=> ADP + Orthophosphate + 3-Methylglutaconyl-CoA (R04138, EC 6.4.1.4). Catalysed by 3-methylcrotonyl-CoA carboxylase alpha subunit: NH44784_020851; 3-methylcrotonyl-CoA carboxylase beta subunit: NH44784_020841.
Step 7: 3-Methylglutaconyl-CoA <=> (S)-3-Hydroxy-3-methylglutaryl-CoA. (S)-3-Hydroxy-3-methylglutaryl-CoA <=> 3-Methylglutaconyl-CoA + H2O (R02085, EC 4.2.1.18). Catalysed by methylglutaconyl-CoA hydratase: NH44784_040161.
Step 8: (S)-3-Hydroxy-3-methylglutaryl-CoA <=> Acetoacetate. (S)-3-Hydroxy-3-methylglutaryl-CoA <=> Acetyl-CoA + Acetoacetate (R01360, EC 4.1.3.4). Catalysed by hydroxymethylglutaryl-CoA lyase: NH44784_025541, NH44784_028291, NH44784_035321.

Gluconeogenesis, oxaloacetate => fructose-6P (module M00003, complete in this genome):
Step 1: Oxaloacetate <=> Phosphoenolpyruvate. GTP + Oxaloacetate <=> GDP + Phosphoenolpyruvate + CO2 (R00431, EC 4.1.1.32). Catalysed by phosphoenolpyruvate carboxykinase (GTP): NH44784_040201. Alternatively: ITP + Oxaloacetate <=> IDP + Phosphoenolpyruvate + CO2 (R00726, EC 4.1.1.32). Catalysed by phosphoenolpyruvate carboxykinase (GTP): NH44784_040201.
Step 2: Phosphoenolpyruvate <=> 2-Phospho-D-glycerate. 2-Phospho-D-glycerate <=> Phosphoenolpyruvate + H2O (R00658, EC 4.2.1.11). Catalysed by enolase 1/2/3: NH44784_004681, NH44784_051661.
Step 3: 2-Phospho-D-glycerate <=> 3-Phospho-D-glycerate (R01518, EC 5.4.2.11). Catalysed by 2,3-bisphosphoglycerate-dependent phosphoglycerate mutase: NH44784_025821; 2,3-bisphosphoglycerate-dependent phosphoglycerate mutase: NH44784_035611.
Step 4: 3-Phospho-D-glycerate <=> 3-Phospho-D-glyceroyl phosphate. ATP + 3-Phospho-D-glycerate <=> ADP + 3-Phospho-D-glyceroyl phosphate (R01512, EC 2.7.2.3). Catalysed by phosphoglycerate kinase: NH44784_034411.
Step 5: 3-Phospho-D-glyceroyl phosphate <=> D-Glyceraldehyde 3-phosphate. D-Glyceraldehyde 3-phosphate + Orthophosphate + NAD+ <=> 3-Phospho-D-glyceroyl phosphate + NADH + H+ (R01061, EC 1.2.1.12). Catalysed by glyceraldehyde 3-phosphate dehydrogenase (phosphorylating): NH44784_034401.
Step 6: D-Glyceraldehyde 3-phosphate <=> Glycerone phosphate (R01015, EC 5.3.1.1). Catalysed by triosephosphate isomerase (TIM): NH44784_006921.
Step 7: Glycerone phosphate + D-Glyceraldehyde 3-phosphate <=> D-Fructose 1,6-bisphosphate. D-Fructose 1,6-bisphosphate <=> Glycerone phosphate + D-Glyceraldehyde 3-phosphate (R01068, EC 4.1.2.13). Catalysed by fructose-bisphosphate aldolase, class II: NH44784_034901.
Step 8: D-Fructose 1,6-bisphosphate <=> D-Fructose 6-phosphate. D-Fructose 1,6-bisphosphate + H2O <=> D-Fructose 6-phosphate + Orthophosphate (R00762, EC 3.1.3.11). Catalysed by fructose-1,6-bisphosphatase I: NH44784_001951.

Ubiquinone biosynthesis, prokaryotes, chorismate (+ polyprenyl-PP) => ubiquinol (module M00117, complete in this genome):
Step 1: Chorismate <=> 4-Hydroxybenzoate. 4-Hydroxybenzoate + Pyruvate <=> Chorismate (R01302, EC 4.1.3.40). Catalysed by chorismate lyase: NH44784_042221.
Step 2: 4-Hydroxybenzoate + all-trans-Polyprenyl diphosphate <=> 4-Hydroxy-3-polyprenylbenzoate. all-trans-Polyprenyl diphosphate + 4-Hydroxybenzoate <=> 4-Hydroxy-3-polyprenylbenzoate + Diphosphate (R05000, EC 2.5.1.39). Catalysed by 4-hydroxybenzoate polyprenyltransferase: NH44784_023501.
Step 3: 4-Hydroxy-3-polyprenylbenzoate <=> 2-Polyprenylphenol. 2-Polyprenylphenol + CO2 <=> 4-Hydroxy-3-polyprenylbenzoate (R04985, EC 4.1.1.98). Catalysed by 4-hydroxy-3-polyprenylbenzoate decarboxylase: NH44784_034261; flavin prenyltransferase: NH44784_026371.
Step 4: 2-Polyprenylphenol <=> 2-Polyprenyl-6-hydroxyphenol. 2-Polyprenylphenol + NADPH + H+ + Oxygen <=> 2-Polyprenyl-6-hydroxyphenol + NADP+ + H2O (R08768, EC 1.14.13.240). Catalysed by 2-polyprenylphenol 6-hydroxylase: NH44784_018201.
Step 5: 2-Polyprenyl-6-hydroxyphenol <=> 2-Polyprenyl-6-methoxyphenol. 2-Polyprenyl-6-hydroxyphenol + S-Adenosyl-L-methionine <=> 2-Polyprenyl-6-methoxyphenol + S-Adenosyl-L-homocysteine (R08769, EC 2.1.1.222). Catalysed by 2-polyprenyl-6-hydroxyphenyl methylase / 3-demethylubiquinone-9 3-methyltransferase: NH44784_003761.
Step 6: 2-Polyprenyl-6-methoxyphenol <=> 2-Methoxy-6-all-trans-polyprenyl-1,4-benzoquinol. 2-Polyprenyl-6-methoxyphenol + Oxygen <=> 2-Methoxy-6-all-trans-polyprenyl-1,4-benzoquinol + H2O (R12658, EC 1.14.13.-). Catalysed by 2-octaprenyl-6-methoxyphenol hydroxylase: NH44784_011341.
Step 7: 2-Methoxy-6-all-trans-polyprenyl-1,4-benzoquinol <=> 5-Methoxy-2-methyl-3-(all-trans-polyprenyl)benzene-1,4-diol. S-Adenosyl-L-methionine + 2-Methoxy-6-all-trans-polyprenyl-1,4-benzoquinol <=> S-Adenosyl-L-homocysteine + 5-Methoxy-2-methyl-3-(all-trans-polyprenyl)benzene-1,4-diol (R09737, EC 2.1.1.201). Catalysed by demethylmenaquinone methyltransferase / 2-methoxy-6-polyprenyl-1,4-benzoquinol methylase: NH44784_016871.
Step 8: 5-Methoxy-2-methyl-3-(all-trans-polyprenyl)benzene-1,4-diol <=> 3-Demethylubiquinol. 5-Methoxy-2-methyl-3-(all-trans-polyprenyl)benzene-1,4-diol + Reduced acceptor + Oxygen <=> 3-Demethylubiquinol + Acceptor + H2O (R12067, EC 1.14.99.60). Catalysed by 3-demethoxyubiquinol 3-hydroxylase: NH44784_029441.
Step 9: 3-Demethylubiquinol <=> Ubiquinol. S-Adenosyl-L-methionine + 3-Demethylubiquinol <=> S-Adenosyl-L-homocysteine + Ubiquinol (R12657, EC 2.1.1.64). Catalysed by 2-polyprenyl-6-hydroxyphenyl methylase / 3-demethylubiquinone-9 3-methyltransferase: NH44784_003761.

Deoxyribonucleotide biosynthesis, ADP/GDP/CDP/UDP => dATP/dGTP/dCTP/dUTP (module M00053, complete in this genome):
Step 1: ADP <=> dADP. dADP + Thioredoxin disulfide + H2O <=> Thioredoxin + ADP (R02017, EC 1.17.4.1). Catalysed by ribonucleoside-diphosphate reductase alpha chain: NH44784_015341, NH44784_047631; ribonucleoside-diphosphate reductase beta chain: NH44784_015351.
Step 2: dADP <=> dATP. ATP + dADP <=> ADP + dATP (R01137, EC 2.7.4.6). Catalysed by nucleoside-diphosphate kinase: NH44784_037491.
Step 3: New starting compound: GDP <=> dGDP. dGDP + Thioredoxin disulfide + H2O <=> GDP + Thioredoxin (R02019, EC 1.17.4.1). Catalysed by ribonucleoside-diphosphate reductase alpha chain: NH44784_015341, NH44784_047631; ribonucleoside-diphosphate reductase beta chain: NH44784_015351.
Step 4: dGDP <=> dGTP. ATP + dGDP <=> ADP + dGTP (R01857, EC 2.7.4.6). Catalysed by nucleoside-diphosphate kinase: NH44784_037491.
Step 5: New starting compound: CDP <=> dCDP. dCDP + Thioredoxin disulfide + H2O <=> Thioredoxin + CDP (R02024, EC 1.17.4.1). Catalysed by ribonucleoside-diphosphate reductase alpha chain: NH44784_015341, NH44784_047631; ribonucleoside-diphosphate reductase beta chain: NH44784_015351.
Step 6: dCDP <=> dCTP. ATP + dCDP <=> ADP + dCTP (R02326, EC 2.7.4.6). Catalysed by nucleoside-diphosphate kinase: NH44784_037491.
Step 7: New starting compound: UDP <=> dUDP. dUDP + Thioredoxin disulfide + H2O <=> Thioredoxin + UDP (R02018, EC 1.17.4.1). Catalysed by ribonucleoside-diphosphate reductase alpha chain: NH44784_015341, NH44784_047631; ribonucleoside-diphosphate reductase beta chain: NH44784_015351.
Step 8: dUDP <=> dUTP. ATP + dUDP <=> ADP + dUTP (R02331, EC 2.7.4.6). Catalysed by nucleoside-diphosphate kinase: NH44784_037491.

Siroheme biosynthesis, glutamyl-tRNA => siroheme (module M00846, complete in this genome):
Step 1: L-Glutamyl-tRNA(Glu) <=> (S)-4-Amino-5-oxopentanoate. Reaction R04109 (NH44784_026331), as in step 2 of module M00121.
Step 2: (S)-4-Amino-5-oxopentanoate <=> 5-Aminolevulinate. Reaction R02272 (NH44784_015791), as in step 3 of module M00121.
Step 3: 5-Aminolevulinate <=> Porphobilinogen. Reaction R00036 (NH44784_023191), as in step 4 of module M00121.
Step 4: Porphobilinogen <=> Hydroxymethylbilane. Reaction R00084 (NH44784_002181), as in step 5 of module M00121.
Step 5: Hydroxymethylbilane <=> Uroporphyrinogen III. Reaction R03165 (NH44784_002171), as in step 6 of module M00121.
Step 6: Uroporphyrinogen III <=> Precorrin 2. 2 S-Adenosyl-L-methionine + Uroporphyrinogen III <=> 2 S-Adenosyl-L-homocysteine + Precorrin 2 (R03194, EC 2.1.1.107). Catalysed by uroporphyrin-III C-methyltransferase / precorrin-2 dehydrogenase / sirohydrochlorin ferrochelatase: NH44784_034181; uroporphyrin-III C-methyltransferase: NH44784_002161.
Step 7: Precorrin 2 <=> Sirohydrochlorin. Precorrin 2 + NAD+ <=> Sirohydrochlorin + NADH + H+ (R03947, EC 1.3.1.76). Catalysed by uroporphyrin-III C-methyltransferase / precorrin-2 dehydrogenase / sirohydrochlorin ferrochelatase: NH44784_034181.
Step 8: Sirohydrochlorin <=> Siroheme. Siroheme + 2 H+ <=> Fe2+ + Sirohydrochlorin (R02864, EC 4.99.1.4). Catalysed by uroporphyrin-III C-methyltransferase / precorrin-2 dehydrogenase / sirohydrochlorin ferrochelatase: NH44784_034181.

Ubiquinone biosynthesis, O2-independent, prokaryotes, chorismate (+ polyprenyl-PP) => ubiquinol (module M00989, complete in this genome):
Step 1: Chorismate <=> 4-Hydroxybenzoate. Reaction R01302 (NH44784_042221), as in step 1 of module M00117.
Step 2: 4-Hydroxybenzoate + all-trans-Polyprenyl diphosphate <=> 4-Hydroxy-3-polyprenylbenzoate. Reaction R05000 (NH44784_023501), as in step 2 of module M00117.
Step 3: 4-Hydroxy-3-polyprenylbenzoate <=> 2-Polyprenylphenol. Reaction R04985 (NH44784_034261, NH44784_026371), as in step 3 of module M00117.
Step 4: 2-Polyprenylphenol <=> 2-Polyprenyl-6-hydroxyphenol. 2-Polyprenylphenol + Prephenate + Acceptor <=> 2-Polyprenyl-6-hydroxyphenol + Phenylpyruvate + CO2 + Reduced acceptor (R13439, EC 1.97.1.15). Catalysed by 2-(all-trans-polyprenyl)phenol 6-hydroxylase (prephenate) UbiU: NH44784_049161; 2-(all-trans-polyprenyl)phenol 6-hydroxylase (prephenate) UbiV: NH44784_049151.
Step 5: 2-Polyprenyl-6-hydroxyphenol <=> 2-Polyprenyl-6-methoxyphenol. Reaction R08769 (NH44784_003761), as in step 5 of module M00117.
Step 6: 2-Polyprenyl-6-methoxyphenol <=> 2-Methoxy-6-all-trans-polyprenyl-1,4-benzoquinol. 2-Polyprenyl-6-methoxyphenol + Prephenate + Acceptor <=> 2-Methoxy-6-all-trans-polyprenyl-1,4-benzoquinol + Phenylpyruvate + CO2 + Reduced acceptor (R13440, EC 1.97.1.15). Catalysed by 2-(all-trans-polyprenyl)phenol 6-hydroxylase (prephenate) UbiU: NH44784_049161; 2-(all-trans-polyprenyl)phenol 6-hydroxylase (prephenate) UbiV: NH44784_049151.
Step 7: 2-Methoxy-6-all-trans-polyprenyl-1,4-benzoquinol <=> 5-Methoxy-2-methyl-3-(all-trans-polyprenyl)benzene-1,4-diol. Reaction R09737 (NH44784_016871), as in step 7 of module M00117.
Step 8: 5-Methoxy-2-methyl-3-(all-trans-polyprenyl)benzene-1,4-diol <=> 3-Demethylubiquinol. 5-Methoxy-2-methyl-3-(all-trans-polyprenyl)benzene-1,4-diol + Prephenate + Acceptor <=> 3-Demethylubiquinol + Phenylpyruvate + CO2 + Reduced acceptor (R13441, EC 1.97.1.15). Catalysed by 2-(all-trans-polyprenyl)phenol 6-hydroxylase (prephenate) UbiU: NH44784_049161; 2-(all-trans-polyprenyl)phenol 6-hydroxylase (prephenate) UbiV: NH44784_049151.
Step 9: 3-Demethylubiquinol <=> Ubiquinol. Reaction R12657 (NH44784_003761), as in step 9 of module M00117.

PreQ1 biosynthesis, GTP => 7-Aminomethyl-7-deazaguanine (module M00988, complete in this genome):
Step 1: GTP <=> Formamidopyrimidine nucleoside triphosphate. GTP + H2O <=> Formamidopyrimidine nucleoside triphosphate (R00428, EC 3.5.4.16). Catalysed by GTP cyclohydrolase IA: NH44784_049761; GTP cyclohydrolase IB: NH44784_002641.
Step 2: Formamidopyrimidine nucleoside triphosphate <=> 2,5-Diaminopyrimidine nucleoside triphosphate. Formamidopyrimidine nucleoside triphosphate + H2O <=> 2,5-Diaminopyrimidine nucleoside triphosphate + Formate (R05046, EC 3.5.4.16). Catalysed by GTP cyclohydrolase IA: NH44784_049761; GTP cyclohydrolase IB: NH44784_002641.
Step 3: 2,5-Diaminopyrimidine nucleoside triphosphate <=> 2,5-Diamino-6-(5'-triphosphoryl-3',4'-trihydroxy-2'-oxopentyl)-amino-4-oxopyrimidine (R05048, EC 3.5.4.16). Catalysed by GTP cyclohydrolase IA: NH44784_049761; GTP cyclohydrolase IB: NH44784_002641.
Step 4: 2,5-Diamino-6-(5'-triphosphoryl-3',4'-trihydroxy-2'-oxopentyl)-amino-4-oxopyrimidine <=> 7,8-Dihydroneopterin 3'-triphosphate. 7,8-Dihydroneopterin 3'-triphosphate + H2O <=> 2,5-Diamino-6-(5'-triphosphoryl-3',4'-trihydroxy-2'-oxopentyl)-amino-4-oxopyrimidine (R04639, EC 3.5.4.16). Catalysed by GTP cyclohydrolase IA: NH44784_049761; GTP cyclohydrolase IB: NH44784_002641.
Step 5: 7,8-Dihydroneopterin 3'-triphosphate <=> 6-Carboxy-5,6,7,8-tetrahydropterin. 7,8-Dihydroneopterin 3'-triphosphate + H2O <=> 6-Carboxy-5,6,7,8-tetrahydropterin + Acetaldehyde + Triphosphate (R09959, EC 4.1.2.50). Catalysed by 6-pyruvoyltetrahydropterin/6-carboxytetrahydropterin synthase: NH44784_050041.
Step 6: 6-Carboxy-5,6,7,8-tetrahydropterin <=> 7-Carboxy-7-carbaguanine. 6-Carboxy-5,6,7,8-tetrahydropterin <=> 7-Carboxy-7-carbaguanine + Ammonia (R10002, EC 4.3.99.3). Catalysed by 7-carboxy-7-deazaguanine synthase: NH44784_050031.
Step 7: 7-Carboxy-7-carbaguanine <=> 7-Cyano-7-carbaguanine. 2 ATP + Ammonia + 7-Carboxy-7-carbaguanine <=> 2 AMP + 2 Diphosphate + 7-Cyano-7-carbaguanine (R09978, EC 6.3.4.20). Catalysed by 7-cyano-7-deazaguanine synthase: NH44784_026911.
Step 8: 7-Cyano-7-carbaguanine <=> 7-Aminomethyl-7-carbaguanine. 7-Aminomethyl-7-carbaguanine + 2 NADP+ <=> 7-Cyano-7-carbaguanine + 2 NADPH + 2 H+ (R07605, EC 1.7.1.13). Catalysed by 7-cyano-7-deazaguanine reductase: NH44784_063561.

Shikimate pathway, phosphoenolpyruvate + erythrose-4P => chorismate (module M00022, complete in this genome):
Step 1: Phosphoenolpyruvate + D-Erythrose 4-phosphate <=> 2-Dehydro-3-deoxy-D-arabino-heptonate 7-phosphate. Phosphoenolpyruvate + D-Erythrose 4-phosphate + H2O <=> 2-Dehydro-3-deoxy-D-arabino-heptonate 7-phosphate + Orthophosphate (R01826, EC 2.5.1.54). Catalysed by 3-deoxy-7-phosphoheptulonate synthase: NH44784_001901, NH44784_046161.
Step 2: 2-Dehydro-3-deoxy-D-arabino-heptonate 7-phosphate <=> 3-Dehydroquinate. 2-Dehydro-3-deoxy-D-arabino-heptonate 7-phosphate <=> 3-Dehydroquinate + Orthophosphate (R03083, EC 4.2.3.4). Catalysed by 3-dehydroquinate synthase: NH44784_023281.
